Cardiolipin Biosynthesis CL(i-12:0/i-15:0/i-14:0/i-16:0) (SMP0052186, PW053094)

Organism: Homo sapiens
Category: Metabolite Pathway / Disease

Reactions
1. NADH + Dihydroxyacetone phosphate + Hydrogen Ion => NAD + Glycerol 3-phosphate; catalysed by Glycerol-3-phosphate dehydrogenase [NAD(+)], cytoplasmic (GPD1)
2. Isododecanoyl-CoA + Glycerol 3-phosphate => Coenzyme A + LPA(i-12:0/0:0); catalysed by Glycerol-3-phosphate acyltransferase 1, mitochondrial (GPAM)
3. LPA(i-12:0/0:0) + Isopentadecanoyl-CoA => Coenzyme A + PA(i-12:0/i-15:0); catalysed by 1-acyl-sn-glycerol-3-phosphate acyltransferase epsilon (AGPAT5)
4. Cytidine triphosphate + PA(i-12:0/i-15:0) => Pyrophosphate + CDP-DG(i-12:0/i-15:0); catalysed by Phosphatidate cytidylyltransferase 2 (CDS2); EC 2.7.7.41
5. Glycerol 3-phosphate + CDP-DG(i-12:0/i-15:0) => PGP(i-12:0/i-15:0) + Cytidine monophosphate; catalysed by CDP-diacylglycerol--glycerol-3-phosphate 3-phosphatidyltransferase, mitochondrial (PGS1); EC 2.7.8.5
6. PGP(i-12:0/i-15:0) + Water => PG(i-12:0/i-15:0) + Phosphate; catalysed by Phosphatidylglycerophosphatase and protein-tyrosine phosphatase 1 (PTPMT1)
7. CDP-DG(i-14:0/i-16:0) + PG(i-12:0/i-15:0) => Cytidine monophosphate + CL(i-12:0/i-15:0/i-14:0/i-16:0); catalysed by Cardiolipin synthase (CRLS1)

Linked pathways
Glycolysis via Dihydroxyacetone phosphate

Proteins
Phosphatidate cytidylyltransferase 2 (CDS2, O95674); Cardiolipin synthase (CRLS1, Q9UJA2); CDP-diacylglycerol--glycerol-3-phosphate 3-phosphatidyltransferase, mitochondrial (PGS1, Q32NB8); Glycerol-3-phosphate acyltransferase 1, mitochondrial (GPAM, Q9HCL2); Glycerol-3-phosphate dehydrogenase [NAD(+)], cytoplasmic (GPD1, P21695); Phosphatidylglycerophosphatase and protein-tyrosine phosphatase 1 (PTPMT1, Q8WUK0); 1-acyl-sn-glycerol-3-phosphate acyltransferase epsilon (AGPAT5, Q9NUQ2)

Metabolites
CDP-DG(i-12:0/i-15:0); CDP-DG(i-14:0/i-16:0); CL(i-12:0/i-15:0/i-14:0/i-16:0); Coenzyme A; Cytidine monophosphate; Cytidine triphosphate; Dihydroxyacetone phosphate; Glycerol 3-phosphate; Hydrogen Ion; Isododecanoyl-CoA; Isopentadecanoyl-CoA; LPA(i-12:0/0:0); NAD; NADH; PA(i-12:0/i-15:0); PG(i-12:0/i-15:0); PGP(i-12:0/i-15:0); Phosphate; Pyrophosphate; Water

Description
Cardiolipin (CL) is an important component of the inner mitochondrial membrane where it constitutes about 20% of the total lipid composition. It is essential for the optimal function of numerous enzymes that are involved in mitochondrial energy metabolism. (Wikipedia) Cardiolipin biosynthesis occurs mainly in the mitochondria, but there also exists an alternative synthesis route for CDP-diacylglycerol that takes place in the endoplasmic reticulum. This second route may supplement this pathway. All membrane-localized enzymes are coloured dark green in the image. First, dihydroxyacetone phosphate (or glycerone phosphate) from glycolysis is used by the cytosolic enzyme glycerol-3-phosphate dehydrogenase [NAD(+)] to synthesize sn-glycerol 3-phosphate. Second, the mitochondrial outer membrane enzyme glycerol-3-phosphate acyltransferase esterifies an acyl-group to the sn-1 position of sn-glycerol 3-phosphate to form 1-acyl-sn-glycerol 3-phosphate (lysophosphatidic acid or LPA). Third, the enzyme 1-acyl-sn-glycerol-3-phosphate acyltransferase converts LPA into phosphatidic acid (PA or 1,2-diacyl-sn-glycerol 3-phosphate) by esterifying an acyl-group to the sn-2 position of the glycerol backbone. PA is then transferred to the inner mitochondrial membrane to continue cardiolipin synthesis. Fourth, magnesium-dependent phosphatidate cytidylyltransferase catalyzes the conversion of PA into CDP-diacylglycerol. Fifth, CDP-diacylglycerol--glycerol-3-phosphate 3-phosphatidyltransferase synthesizes phosphatidylglycerophosphate (PGP). Sixth, phosphatidylglycerophosphatase and protein-tyrosine phosphatase dephosphorylates PGP to form phosphatidylglycerol (PG). Last, cardiolipin synthase catalyzes the synthesis of cardiolipin by transferring a phosphatidyl group from a second CDP-diacylglycerol to PG. It requires a divalent metal cation cofactor. Newly synthesized cardiolipins undergo remodeling, a process carried out by the enzyme tafazzin. A mutated tafazzin gene disrupts this post-synthetic remodeling and causes Barth syndrome (BTHS), an X-linked human disease (PMID: 16973164). BTHS patients seem to lack acyl specificity and consequently, many potential cardiolipin species can exist (PMID: 16226238).

References
PMID 16678169, PMID 21173190, PMID 22409430, PMID 18238778, PMID 16460752, PMID 24549054, PMID 7772607, PMID 14702039, PMID 17974005